AGORA 1.03 Enterococcus faecalis TX2134: Glycolysis/gluconeogenesis
Organism: Enterococcus faecalis TX2134
30 reactions and 36 genes.

reaction | equation | compartment | EC | gene rule | PMID
6-phospho-beta-glucosidase | Water + Salicin 6-phosphate → 2-(Hydroxymethyl)phenol + D-Glucose 6-phosphate | cytosol | 3.2.1.86 | 749518.3.peg.2286 or 749518.3.peg.2859 or (749518.3.peg.487 and 749518.3.peg.799) or 749518.3.peg.59 or (749518.3.peg.817 and 749518.3.peg.818) | -
alpha-D-Glucose 6-phosphate ketol-isomerase | D-Glucose 6-phosphate ⇌ beta-D-glucose 6-phosphate | cytosol | 5.1.3.15, 5.3.1.9 | 749518.3.peg.2851 | -
beta-D-Glucose 6-phosphate ketol-isomerase | beta-D-glucose 6-phosphate ⇌ D-Fructose 6-phosphate | cytosol | 5.3.1.9 | 749518.3.peg.2851 | -
Phosphofructokinase | ATP + D-Fructose 6-phosphate → ADP + D-Fructose 1,6-bisphosphate + proton | cytosol | 2.7.1.11 | 749518.3.peg.1053 | -
Fructose-Bisphosphate Aldolase | D-Fructose 1,6-bisphosphate ⇌ Dihydroxyacetone phosphate + Glyceraldehyde 3-phosphate | cytosol | 4.1.2.13 | 749518.3.peg.711 | -
Triose-Phosphate Isomerase | Dihydroxyacetone phosphate ⇌ Glyceraldehyde 3-phosphate | cytosol | 5.3.1.1 | 749518.3.peg.1401 | -
Glyceraldehyde-3-Phosphate Dehydrogenase | Glyceraldehyde 3-phosphate + Nicotinamide adenine dinucleotide + hydrogenphosphate ⇌ 3-Phospho-D-glyceroyl phosphate + proton + Nicotinamide adenine dinucleotide - reduced | cytosol | 1.2.1.12, 1.2.1.59 | 749518.3.peg.1403 or 749518.3.peg.564 | -
Phosphoglycerate Kinase | 3-Phospho-D-glycerate + ATP ⇌ 3-Phospho-D-glyceroyl phosphate + ADP | cytosol | 2.7.2.3 | 749518.3.peg.1402 | -
Fructose-Bisphosphatase | D-Fructose 1,6-bisphosphate + Water → D-Fructose 6-phosphate + hydrogenphosphate | cytosol | 3.1.3.11 | 749518.3.peg.590 | -
Glucose-6-Phosphate Isomerase | D-Glucose 6-phosphate ⇌ D-Fructose 6-phosphate | cytosol | 5.3.1.9 | 749518.3.peg.2851 | -
phosphoglucomutase | beta D-Glucose 1-phosphate ⇌ beta-D-glucose 6-phosphate | cytosol | - | 749518.3.peg.2072 or 749518.3.peg.903 | -
Phosphoglucomutase | D-Glucose 1-phosphate ⇌ D-Glucose 6-phosphate | cytosol | 5.4.2.2, 5.4.2.5, 5.4.2.8 | - | -
Salicin 6 phosphate glucohydrolase | Water + Salicin 6-phosphate → 2-(Hydroxymethyl)phenol + beta-D-glucose 6-phosphate | cytosol | - | 749518.3.peg.2286 or 749518.3.peg.2859 or (749518.3.peg.487 and 749518.3.peg.799) or 749518.3.peg.59 or (749518.3.peg.817 and 749518.3.peg.818) | -
Arbutin 6-phosphate glucohydrolase | Arbutin 6-phosphate + Water → D-Glucose 6-phosphate + Hydroquinone | cytosol | 3.2.1.86 | 749518.3.peg.2286 or 749518.3.peg.2859 or (749518.3.peg.487 and 749518.3.peg.799) or 749518.3.peg.59 or (749518.3.peg.817 and 749518.3.peg.818) | -
Arbutin 6-phosphate glucohydrolase | Arbutin 6-phosphate + Water → beta-D-glucose 6-phosphate + Hydroquinone | cytosol | - | 749518.3.peg.2286 or 749518.3.peg.2859 or (749518.3.peg.487 and 749518.3.peg.799) or 749518.3.peg.59 or (749518.3.peg.817 and 749518.3.peg.818) | -
alcohol dehydrogenase (ethanol) | ethanol + Nicotinamide adenine dinucleotide ⇌ acetaldehyde + proton + Nicotinamide adenine dinucleotide - reduced | cytosol | 1.1.1.1, 1.1.1.71 | 749518.3.peg.2336 or (749518.3.peg.459 and 749518.3.peg.848) | -
6-phospho-beta-glucosidase | 6-Phospho-beta-D-glucosyl-(1,4)-D-glucose + Water → D-Glucose 6-phosphate + D-glucose | cytosol | - | 749518.3.peg.2286 or 749518.3.peg.2859 or (749518.3.peg.487 and 749518.3.peg.799) or 749518.3.peg.59 or (749518.3.peg.817 and 749518.3.peg.818) | -
aldose 1-epimerase (glucose), reversible | beta D-glucose ⇌ D-glucose | cytosol | - | 749518.3.peg.734 or 749518.3.peg.902 | -
Hexokinase (D-Glucose:ATP) | ATP + D-glucose → ADP + D-Glucose 6-phosphate + proton | cytosol | 2.7.1.1, 2.7.1.2 | 749518.3.peg.1635 | -
Enolase | D-Glycerate 2-phosphate ⇌ Water + Phosphoenolpyruvate | cytosol | 4.2.1.11 | 749518.3.peg.1400 | -
Pyruvate Kinase | ADP + proton + Phosphoenolpyruvate → ATP + pyruvate | cytosol | 2.7.1.40 | 749518.3.peg.1054 | -
L-Lactate Dehydrogenase | (S)-lactate + Nicotinamide adenine dinucleotide ⇌ proton + Nicotinamide adenine dinucleotide - reduced + pyruvate | cytosol | 1.1.1.27 | 749518.3.peg.1915 or 749518.3.peg.2507 | -
pyruvate dehydrogenase (lipoamide) | proton + lipoamide + pyruvate → S-Acetyldihydrolipoamide + carbon dioxide | cytosol | 1.2.4.1 | - | -
pyruvate dehydrogenase (dihydrolipoamide) reversible | S-Acetyldihydrolipoamide + Coenzyme A ⇌ Acetyl-CoA + dihydrolipoamide | cytosol | 2.3.1.12, 2.3.1.168 | 749518.3.peg.2915 | -
pyruvate dehydrogenase (dihydrolipoamide dehydrogenase) | dihydrolipoamide + Nicotinamide adenine dinucleotide → proton + lipoamide + Nicotinamide adenine dinucleotide - reduced | cytosol | - | 749518.3.peg.2914 or 749518.3.peg.435 | -
Pyruvate,phosphate dikinase. | ATP + hydrogenphosphate + pyruvate → AMP + proton + Phosphoenolpyruvate + Diphosphate | cytosol | 2.7.9.1 | 749518.3.peg.1033 | -
fructose-1-phosphate kinase | ATP + D-Fructose 1-phosphate → ADP + D-Fructose 1,6-bisphosphate + proton | cytosol | 2.7.1.56 | 749518.3.peg.290 | -
ATPD-glucose 6-phosphotransferase | ATP + beta D-glucose → ADP + beta-D-glucose 6-phosphate + proton | cytosol | - | 749518.3.peg.1635 | -
Phosphofructokinase | ATP + D-Tagatose 6-phosphate → ADP + proton + D-Tagatose 1,6-biphosphate | cytosol | 2.7.1.11, 2.7.1.144, 2.7.1.56 | 749518.3.peg.1053 or 749518.3.peg.1252 or 749518.3.peg.290 or 749518.3.peg.315 | -
Phosphoglycerate Mutase | D-Glycerate 2-phosphate ⇌ 3-Phospho-D-glycerate | cytosol | 5.4.2.1, 5.4.2.11, 5.4.2.12 | 749518.3.peg.1858 or 749518.3.peg.2800 | -